Ubiquinone and other terpenoid-quinone biosynthesis in Pasteurella multocida
Subsystem of 747.973 (emmamglass/Bacterial_Pathogens_GENRE_Database), a genome-scale metabolic model of Pasteurella multocida. It holds 31 reactions and 33 genes.
The model file names no subsystems; reactions are grouped by the subsystem or pathway that their identifiers have in BiGG, VMH, KEGG or MetaCyc, so a group may be only a fragment of its pathway.
Identifiers like nhl:Nhal_3597 are KEGG genes, often of other species, which seem to stand in for this genome's matching genes.

1. S-Adenosyl-L-Methione:Demethylmenaquinone Methyltransferase, EC 2.1.1.163
   2dmmq7 + S-Adenosyl-L-methionine ⇌ S-Adenosyl-homocysteine + H+ + mql7  (cytosol)
   Genes: pdag:4362423_01478 or nhl:Nhal_3597 or din:Selin_2007 or nph:NP_3790A

2. R05614, EC 2.1.1.64
   2-Octaprenyl-3-methyl-5-hydroxy-6-methoxy-1,4-benzoquinone + S-Adenosyl-L-methionine ⇌ Ubiquinone-8 + S-Adenosyl-homocysteine + 3 H+  (cytosol)
   Genes: sphm:G432_17560 or pdag:4362423_00486 or anb:ANA_C12648 or blau:DQQ01_10870 or byl:A4V09_09960 or snn:EWH46_03545

3. S-Adenosyl-L-Methionine:3-(All-Trans-Octaprenyl)Benzene-1,2-Diol 2-O-Methyltransferase, EC 2.1.1.222
   2-Octaprenyl-6-hydroxyphenol + S-Adenosyl-L-methionine ⇌ 2-Octaprenyl-6-methoxyphenol + S-Adenosyl-homocysteine + H+  (cytosol)
   Genes: sphm:G432_17560 or pdag:4362423_00486 or anb:ANA_C12648 or blau:DQQ01_10870 or byl:A4V09_09960 or snn:EWH46_03545

4. S-Adenosyl-L-Methionine:3-Polyprenylcatechol 1-O-Methyltransferase;, EC 2.1.1.-, 2.1.1.222
   3-Polyprenylcatechol + S-Adenosyl-L-methionine ⇌ 2-Polyprenyl-6-methoxyphenol + S-Adenosyl-homocysteine + H+  (cytosol)
   Genes: sphm:G432_17560 or pdag:4362423_00486 or anb:ANA_C12648 or blau:DQQ01_10870 or byl:A4V09_09960 or snn:EWH46_03545

5. R08781, EC 2.1.1.114, 2.1.1.64
   2-Polyprenyl-3-methyl-5-hydroxy-6-methoxy-1,4-benzoquinone + S-Adenosyl-L-methionine ⇌ Q + S-Adenosyl-homocysteine  (cytosol)
   Genes: sphm:G432_17560 or pdag:4362423_00486 or anb:ANA_C12648 or blau:DQQ01_10870 or byl:A4V09_09960 or snn:EWH46_03545

6. R08774, EC 2.1.1.201
   2-Polyprenyl-6-methoxy-1,4-benzoquinone + S-Adenosyl-L-methionine ⇌ 2-Polyprenyl-3-methyl-6-methoxy-1,4-benzoquinone + S-Adenosyl-homocysteine + H+  (cytosol)
   Genes: pdag:4362423_01478 or nhl:Nhal_3597 or din:Selin_2007 or nph:NP_3790A

7. S-adenosyl-L-methione:demethylmenaquinol methyltransferase, EC 2.1.1.163
   Demethylmenaquinol + S-Adenosyl-L-methionine ⇌ S-Adenosyl-homocysteine + H+ + Menaquinol  (cytosol)
   Genes: pdag:4362423_01478 or nhl:Nhal_3597 or din:Selin_2007 or nph:NP_3790A

8. Nadh:Menaquinone Oxidoreductase, EC 1.6.5.2
   mql7 + NADH + H+ ⇌ Menaquinol + NAD  (cytosol)
   Genes: esj:SJ05684_b55300 or pdag:4362423_00578 or dgi:Desgi_2643

9. R08775, EC 1.14.13.-
   NADPH + O2 + 2-Polyprenyl-3-methyl-6-methoxy-1,4-benzoquinone ⇌ 2-Polyprenyl-3-methyl-5-hydroxy-6-methoxy-1,4-benzoquinone + H2O + NADP  (cytosol)
   Genes: pdag:4362423_01251

10. R08773, EC 1.14.13.-
   O2 + 2-Polyprenyl-6-methoxyphenol ⇌ 2-Polyprenyl-6-methoxy-1,4-benzoquinone + H2O  (cytosol)
   Genes: pdag:4362423_02027

11. rxn03397_c, EC 2.1.1.201
   2-Octaprenyl-6-methoxy-1,4-benzoquinone + S-Adenosyl-L-methionine → 2-Octaprenyl-3-methyl-6-methoxy-1,4-benzoquinone + S-Adenosyl-homocysteine + H+  (cytosol)
   Genes: pdag:4362423_01478 or nhl:Nhal_3597 or din:Selin_2007 or nph:NP_3790A

12. 2-Octaprenyl-3-Methyl-6-Methoxy-1,4-Benzoquinone ,Nadph2:Oxygen Oxidoreductase, EC 1.14.13.-
   NADPH + O2 + 3 H+ + 2-Octaprenyl-3-methyl-6-methoxy-1,4-benzoquinone → 2-Octaprenyl-3-methyl-5-hydroxy-6-methoxy-1,4-benzoquinone + H2O + NADP  (cytosol)
   Genes: pdag:4362423_01251

13. 4-hydroxy-3-polyprenylbenzoate carboxy-lyase, EC 4.1.1.-
   2-Polyprenylphenol + CO2 ⇌ 4-Hydroxy-3-polyprenylbenzoate + H+  (cytosol)
   Genes: pdag:4362423_01130 or pdag:4362423_00704

14. Polyisopentenylpyrolinate:4-hydroxybenzoate nonaprenyltransferase, EC 2.5.1.-, 2.5.1.39
   Polyprenyl diphosphate + 4-Hydroxybenzoate ⇌ PPi + H+ + 4-Hydroxy-3-polyprenylbenzoate  (cytosol)
   Genes: pdag:4362423_01647

15. rxn03394, EC 1.14.13.-
   NADPH + O2 + H+ + 2-Octaprenylphenol → 2-Octaprenyl-6-hydroxyphenol + H2O + NADP  (cytosol)
   Genes: pdag:4362423_02026

16. 2-polyprenylphenol,NADPH:oxygen oxidoreductase (6-hydroxylating)
   NADPH + O2 + H+ + 2-Polyprenylphenol ⇌ H2O + NADP + 3-Polyprenylcatechol  (cytosol)
   Genes: pdag:4362423_02026

17. R07501, EC 2.1.1.-, 2.1.1.295
   2-Methyl-6-phytylquinol + S-Adenosyl-L-methionine → 2,3-Dimethyl-5-phytylquinol + S-Adenosyl-homocysteine + H+  (cytosol)
   Genes: vap:Vapar_5778

18. Tyrosine Transaminase, EC 2.6.1.1, 2.6.1.5, 2.6.1.57
   L-Tyrosine + 2-Oxoglutarate ⇌ L-Glutamate + p-hydroxyphenylpyruvate  (cytosol)
   Genes: pdag:4362423_01128 or pdag:4362423_02109 or pdag:4362423_00759

19. Menf, EC 5.4.4.2, 5.4.99.6
   Chorismate ⇌ Isochorismate  (cytosol)
   Genes: pdag:4362423_00349

20. Sephchc Synthase, EC 2.2.1.9
   2-Oxoglutarate + H+ + Isochorismate → 2-Succinyl-5-enolpyruvyl-6-hydroxy-3-cyclohexene-1-carboxylate + CO2  (cytosol)
   Genes: pdag:4362423_00350

21. 5-Enolpyruvoyl-6-Hydroxy-2-Succinylcyclohex-3-Ene-1-Carboxylate Pyruvate-Lyase [(1R,6R)-6-Hydroxy-2-Succinylcyclohexa-2,4-Diene-1-Carboxylate-Forming], EC 4.2.99.20
   2-Succinyl-5-enolpyruvyl-6-hydroxy-3-cyclohexene-1-carboxylate → Pyruvate + SHCHC  (cytosol)
   Genes: pdag:4362423_00351

22. (1R,6R)-6-hydroxy-2-succinylcyclohexa-2,4-diene-1-carboxylate hydrolyase (2-succinylbenzoate-forming), EC 4.2.1.113
   SHCHC → Succinylbenzoate + H2O  (cytosol)
   Genes: pdag:4362423_01239

23. O-Succinylbenzoate:CoA ligase (AMP-forming), EC 6.2.1.26
   Succinylbenzoate + ATP + CoA → Succinylbenzoyl-CoA + PPi + AMP + H+  (cytosol)
   Genes: pdag:4362423_00492

24. Naphthoate Synthase, EC 4.1.3.36
   Succinylbenzoyl-CoA + H+ ⇌ 1,4-Dihydroxy-2-naphthoyl-CoA + H2O  (cytosol)
   Genes: pdag:4362423_01241

25. 1,4-dihydroxy-2-naphthoyl-CoA hydrolase, EC 3.1.2.28
   H2O + 1,4-Dihydroxy-2-naphthoyl-CoA → 1-4-Dihydroxy-2-naphthoate + CoA + H+  (cytosol)
   Genes: pdag:4362423_01084

26. rxn04673, EC 2.5.1.-
   Phytyl diphosphate + 1-4-Dihydroxy-2-naphthoate → Demethylphylloquinone + CO2 + PPi + 2 H+  (cytosol)
   Genes: pdag:4362423_02135

27. rxn04674, EC 2.1.1.163
   Demethylphylloquinone + S-Adenosyl-L-methionine → S-Adenosyl-homocysteine + H+ + Vitamin K1  (cytosol)
   Genes: pdag:4362423_01478 or nhl:Nhal_3597 or din:Selin_2007 or nph:NP_3790A

28. Nadh:Phylloquinone Oxidoreductase, EC 1.6.5.2
   Vitamin K1 + AH2 ⇌ Phytonadiol + A  (cytosol)
   Genes: esj:SJ05684_b55300 or pdag:4362423_00578 or dgi:Desgi_2643

29. 4-Hydroxybenzoyl-CoA hydrolase, EC 3.1.2.23
   4-Hydroxybenzoyl-CoA + H2O → CoA + H+ + 4-Hydroxybenzoate  (cytosol)
   Genes: abo:ABO_0754

30. All-Trans-Octaprenyl-Diphosphate:4-Hydroxybenzoate 3-Octaprenyltransferase, EC 2.5.1.-, 2.5.1.39
   4-Hydroxybenzoate + Farnesylfarnesylgeraniol → PPi + H+ + 3-Octaprenyl-4-hydroxybenzoate  (cytosol)
   Genes: pdag:4362423_01647

31. chorismate pyruvate-lyase (4-hydroxybenzoate-forming), EC 4.1.3.40
   Chorismate → Pyruvate + 4-Hydroxybenzoate  (cytosol)
   Genes: pdag:4362423_01268

Genes: esj:SJ05684_b55300, pdag:4362423_00578, dgi:Desgi_2643, sphm:G432_17560, pdag:4362423_00486, anb:ANA_C12648, blau:DQQ01_10870, byl:A4V09_09960, snn:EWH46_03545, pdag:4362423_01478, nhl:Nhal_3597, din:Selin_2007, nph:NP_3790A, pdag:4362423_01241, pdag:4362423_01130, pdag:4362423_00704, pdag:4362423_02026, pdag:4362423_02027, vap:Vapar_5778, pdag:4362423_01239, pdag:4362423_01128, pdag:4362423_02109, pdag:4362423_00759, pdag:4362423_00349, pdag:4362423_00350, pdag:4362423_00351, pdag:4362423_01251, pdag:4362423_01084, pdag:4362423_01647, pdag:4362423_02135, pdag:4362423_00492, abo:ABO_0754, pdag:4362423_01268